AGORA2 Lactobacillus casei 21 1: Pyruvate metabolism
Organism: Lactobacillus casei 21 1
25 reactions and 42 genes.
Reactions are grouped by the subsystem they have in other AGORA2 strains.

reaction | equation | compartment | EC | gene rule | PMID
L-Citramalyl-CoA hydro-lyase | (3S)-citramalyl-CoA(5-) <=> Water + itaconyl-CoA(5-) | cytoplasm | - | WP_003571577.1 or WP_003572297.1 | -
aldehyde dehydrogenase (aminoacetaldehyde, nad[c]) | Aminoacetaldehyde + Water + Nicotinamide adenine dinucleotide <=> Glycine + 2 proton + Nicotinamide adenine dinucleotide - reduced | cytoplasm | 1.2.1.3 | WP_003571433.1 | -
Acyl-CoA hydrolase | Acyl coenzyme A + Water <=> R total + Coenzyme A + 2 proton | cytoplasm | - | LCA211_RS05895 | -
(R)-Acetoin racemase | (R)-Acetoin <=> (S)-Acetoin | cytoplasm | - | LCA211_RS07335 or WP_003564711.1 | -
alcohol dehydrogenase (glycerol) | D-Glyceraldehyde + proton + Nicotinamide adenine dinucleotide - reduced <=> Glycerol + Nicotinamide adenine dinucleotide | cytoplasm | 1.1.1.1 | LCA211_RS10980 or WP_003569211.1 or LCA211_RS04545 or WP_032774042.1 | -
alcohol dehydrogenase (butanol) | butanol + Nicotinamide adenine dinucleotide <=> Butanal + proton + Nicotinamide adenine dinucleotide - reduced | cytoplasm | 1.1.1.- | unknown gene and (WP_003571045.1 or LCA211_RS04960) | -
Dihydroxyacetone phosphotransferase | glycerone + Phosphoenolpyruvate => Dihydroxyacetone phosphate + Pyruvate | cytoplasm | 2.7.1.121 | LCA211_RS12035 or LCA211_RS12035 or LCA211_RS12030 or LCA211_RS12025 | -
2-Hydroxyethylenedicarboxylate carboxy-lyase (pyruvate-forming) | Carbon dioxide + Pyruvate <=> enol-Oxaloacetate + proton | cytoplasm | - | WP_003568058.1 | -
2-aceto-2-hydroxybutanoate synthase | 2-Oxobutanoate + proton + Pyruvate => (S)-2-Aceto-2-hydroxybutanoate + Carbon dioxide | cytoplasm | 2.2.1.6 | WP_003570709.1 | -
D-Lactate Dehydrogenase | D-lactate + Nicotinamide adenine dinucleotide <=> proton + Nicotinamide adenine dinucleotide - reduced + Pyruvate | cytoplasm | 1.1.1.28 | LCA211_RS13475 or LCA211_RS04820 or LCA211_RS04820 or LCA211_RS13475 | -
pyruvate formate lyase | Coenzyme A + Pyruvate => Acetyl-CoA + Formate | cytoplasm | 2.3.1.54 | LCA211_RS08045 or LCA211_RS08040 | -
acetaldehyde dehydrogenase (acetylating) | Acetaldehyde + Coenzyme A + Nicotinamide adenine dinucleotide <=> Acetyl-CoA + proton + Nicotinamide adenine dinucleotide - reduced | cytoplasm | 1.2.1.10 | LCA211_RS10980 | -
Acetyl-CoA:carbon-dioxide ligase (ADP-forming) | Acetyl-CoA + Carboxybiotin-carboxyl-carrier protein => Holocarboxylase (biotin covalent bound to Lys residue of apoC) + Malonyl-CoA | cytoplasm | 6.4.1.2 | LCA211_RS05025 and LCA211_RS05020 | -
phosphotransacetylase | Acetyl-CoA + hydrogenphosphate <=> Acetyl phosphate + Coenzyme A | cytoplasm | 2.3.1.8 | - | -
acetate kinase | Acetate + ATP <=> Acetyl phosphate + ADP | cytoplasm | 2.7.2.1 | WP_003566891.1 or WP_003568712.1 or LCA211_RS04775 or LCA211_RS13345 | -
pyruvate oxidase | Water + Pyruvate + Ubiquinone-8 => Acetate + Carbon dioxide + Ubiquinol-8 | cytoplasm | 1.2.2.2 | LCA211_RS11970 | -
pyruvate oxidase | proton + O2 + hydrogenphosphate + Pyruvate => Acetyl phosphate + Carbon dioxide + Hydrogen peroxide | cytoplasm | 1.2.3.3 | WP_003566048.1 or LCA211_RS04885 or LCA211_RS06575 or WP_003571112.1 | -
D-Lactate dehydrogenase irreversible | 2 Ferricytochrome c + D-lactate => 2 Ferrocytochrome C + 2 proton + Pyruvate | cytoplasm | 1.1.2.4, 1.1.2.5 | LCA211_RS13475 or LCA211_RS04820 | -
Lactaldehyde Dehydrogenase | Water + (S)-lactaldehyde + Nicotinamide adenine dinucleotide => 2 proton + L-lactate + Nicotinamide adenine dinucleotide - reduced | cytoplasm | 1.2.1.22 | LCA211_RS03675 | -
S lactate acetaldehyde lyase formate forming | L-lactate => Acetaldehyde + Formate | cytoplasm | - | LCA211_RS12760 or LCA211_RS14115 | -
L-Lactate dehydrogenase, irreversible | 2 Ferricytochrome c + L-lactate => 2 Ferrocytochrome C + 2 proton + Pyruvate | cytoplasm | - | WP_003662706.1 or LCA211_RS02905 or LCA211_RS11630 or LCA211_RS08505 or WP_003563599.1 or LCA211_RS03175 | -
L-Lactate dehydrogenase (ubiquinone) | L-lactate + Ubiquinone-8 => Pyruvate + Ubiquinol-8 | cytoplasm | 1.1.2.3 | WP_003563599.1 or LCA211_RS03175 or LCA211_RS11630 or LCA211_RS08505 or LCA211_RS02905 or WP_003662706.1 | -
L-Lactate dehydrogenase (menaquinone) | L-lactate + Menaquinone 8 => Menaquinol 8 + Pyruvate | cytoplasm | 1.1.2.3 | LCA211_RS03175 or WP_003563599.1 or LCA211_RS08505 or LCA211_RS11630 or LCA211_RS02905 or WP_003662706.1 | -
D-lactate dehydrogenase | D-lactate + Ubiquinone-8 => Pyruvate + Ubiquinol-8 | cytoplasm | 1.1.2.4 | LCA211_RS13475 or LCA211_RS04820 | -
Malic Enzyme (NADP) | L-malate + Nicotinamide adenine dinucleotide phosphate => Carbon dioxide + Nicotinamide adenine dinucleotide phosphate - reduced + Pyruvate | cytoplasm | 1.1.1.40 | LCA211_RS01320 | -

Genes: WP_003568058.1, WP_003571577.1, WP_003572297.1, WP_003571433.1, LCA211_RS10980, LCA211_RS05025, LCA211_RS05020, WP_003570709.1, WP_003566891.1, WP_003568712.1, LCA211_RS04775, LCA211_RS13345, LCA211_RS05895, LCA211_RS07335, WP_003564711.1, WP_003569211.1, LCA211_RS04545, WP_032774042.1, WP_003571045.1, LCA211_RS04960, LCA211_RS12035, LCA211_RS12030, LCA211_RS12025, LCA211_RS13475, LCA211_RS04820, LCA211_RS12760, LCA211_RS14115, LCA211_RS03675, WP_003662706.1, LCA211_RS02905, LCA211_RS11630, LCA211_RS08505, WP_003563599.1, LCA211_RS03175, LCA211_RS01320, LCA211_RS08045, LCA211_RS08040, LCA211_RS11970, WP_003566048.1, LCA211_RS04885, LCA211_RS06575, WP_003571112.1